Carnobacterium_maltaromaticum_A42_bc86_testmultiplegenomes (TheMEMOLab/SalmonMicrobialGenomeAtlas_SMGA): Vitamin B2 metabolism
Organism: Carnobacterium maltaromaticum
5 reactions and 14 genes.

reaction | equation | compartment | EC | gene rule | PMID
GTP diphosphokinase | ATP + GTP → AMP + Guanosine 3-diphosphate 5-triphosphate + H+ | cytosol | 2.7.6.5 | (Carnobacterium_maltaromaticum_A42_bc86__testmultiplegenomes.RAST.CDS.2280 or Carnobacterium_maltaromaticum_A42_bc86__testmultiplegenomes.RAST.CDS.2281 or Carnobacterium_maltaromaticum_A42_bc86__testmultiplegenomes.RAST.CDS.2282) or (Carnobacterium_maltaromaticum_A42_bc86__testmultiplegenomes.RAST.CDS.2977 or Carnobacterium_maltaromaticum_A42_bc86__testmultiplegenomes.RAST.CDS.2976) | -
5-Nucleotidase (dTMP) | H2O + NMN → phosphate + N-Ribosylnicotinamide | cytosol | 3.1.3.35, 3.1.3.5, 3.1.3.89 | Carnobacterium_maltaromaticum_A42_bc86__testmultiplegenomes.RAST.CDS.236 or Carnobacterium_maltaromaticum_A42_bc86__testmultiplegenomes.RAST.CDS.4449 or Carnobacterium_maltaromaticum_A42_bc86__testmultiplegenomes.RAST.CDS.4450 or Carnobacterium_maltaromaticum_A42_bc86__testmultiplegenomes.RAST.CDS.235 or Carnobacterium_maltaromaticum_A42_bc86__testmultiplegenomes.RAST.CDS.234 or Carnobacterium_maltaromaticum_A42_bc86__testmultiplegenomes.RAST.CDS.237 | -
Riboflavin Kinase | ATP + Riboflavin → ADP + FMN + H+ | cytosol | 2.7.1.26 | Carnobacterium_maltaromaticum_A42_bc86__testmultiplegenomes.RAST.CDS.2404 | -
FMN Adenylyltransferase | ATP + FMN + H+ → FAD + Diphosphate | cytosol | 2.7.7.2 | Carnobacterium_maltaromaticum_A42_bc86__testmultiplegenomes.RAST.CDS.2404 | -
FMN reductase | FMN + H+ + NADPH → Reduced FMN + NADP+ | cytosol | 1.5.1.-, 1.5.1.38, 1.5.1.39 | Carnobacterium_maltaromaticum_A42_bc86__testmultiplegenomes.RAST.CDS.2272 or Carnobacterium_maltaromaticum_A42_bc86__testmultiplegenomes.RAST.CDS.2273 | -

Genes: Carnobacterium_maltaromaticum_A42_bc86__testmultiplegenomes.RAST.CDS.2404, Carnobacterium_maltaromaticum_A42_bc86__testmultiplegenomes.RAST.CDS.2272, Carnobacterium_maltaromaticum_A42_bc86__testmultiplegenomes.RAST.CDS.2273, Carnobacterium_maltaromaticum_A42_bc86__testmultiplegenomes.RAST.CDS.2280, Carnobacterium_maltaromaticum_A42_bc86__testmultiplegenomes.RAST.CDS.2281, Carnobacterium_maltaromaticum_A42_bc86__testmultiplegenomes.RAST.CDS.2282, Carnobacterium_maltaromaticum_A42_bc86__testmultiplegenomes.RAST.CDS.2977, Carnobacterium_maltaromaticum_A42_bc86__testmultiplegenomes.RAST.CDS.2976, Carnobacterium_maltaromaticum_A42_bc86__testmultiplegenomes.RAST.CDS.236, Carnobacterium_maltaromaticum_A42_bc86__testmultiplegenomes.RAST.CDS.4449, Carnobacterium_maltaromaticum_A42_bc86__testmultiplegenomes.RAST.CDS.4450, Carnobacterium_maltaromaticum_A42_bc86__testmultiplegenomes.RAST.CDS.235, Carnobacterium_maltaromaticum_A42_bc86__testmultiplegenomes.RAST.CDS.234, Carnobacterium_maltaromaticum_A42_bc86__testmultiplegenomes.RAST.CDS.237